One subsystem of GCA_001729785.1 (dienerlab/2026_strain_course), a genome-scale metabolic model of an organism or community that the file does not name: 4 reactions and 4 genes.

1. ATP:nicotinamide-nucleotide adenylyltransferase, EC 2.7.7.1
   ATP + Nicotinamide ribonucleotide <-> PPi + NAD  (cytosol)
   Genes: CP017183_1_1184 or CP017183_1_626

2. Nicotinate-nucleotide:pyrophosphate phosphoribosyltransferase (carboxylating), EC 2.4.2.19
   H+ + PRPP + Quinolinate -> PPi + CO2 + Nicotinate ribonucleotide  (cytosol)
   Genes: CP017183_1_721

3. ATP:nicotinamide-nucleotide adenylyltransferase, EC 2.7.7.1
   ATP + Nicotinate ribonucleotide <-> PPi + Deamido-NAD  (cytosol)
   Genes: CP017183_1_1184 or CP017183_1_626

4. deamido-NAD+:ammonia ligase (AMP-forming), EC 6.3.1.5
   NH3 + ATP + Deamido-NAD -> PPi + 2 H+ + NAD + AMP  (cytosol)
   Genes: CP017183_1_1760

Subsystem: NAD biosynthesis from 2-amino-3-carboxymuconate semialdehyde